# Cardiolipin Biosynthesis CL(i-13:0/a-15:0/i-19:0/i-20:0) (SMP0055834, PW056751)

Organism: Homo sapiens
Category: Disease

## Description
Cardiolipin (CL) is an important component of the inner mitochondrial membrane where it constitutes about 20% of the total lipid composition. It is essential for the optimal function of numerous enzymes that are involved in mitochondrial energy metabolism. (Wikipedia) Cardiolipin biosynthesis occurs mainly in the mitochondria, but there also exists an alternative synthesis route for CDP-diacylglycerol that takes place in the endoplasmic reticulum. This second route may supplement this pathway. All membrane-localized enzymes are coloured dark green in the image. First, dihydroxyacetone phosphate (or glycerone phosphate) from glycolysis is used by the cytosolic enzyme glycerol-3-phosphate dehydrogenase [NAD(+)] to synthesize sn-glycerol 3-phosphate. Second, the mitochondrial outer membrane enzyme glycerol-3-phosphate acyltransferase esterifies an acyl-group to the sn-1 position of sn-glycerol 3-phosphate to form 1-acyl-sn-glycerol 3-phosphate (lysophosphatidic acid or LPA). Third, the enzyme 1-acyl-sn-glycerol-3-phosphate acyltransferase converts LPA into phosphatidic acid (PA or 1,2-diacyl-sn-glycerol 3-phosphate) by esterifying an acyl-group to the sn-2 position of the glycerol backbone. PA is then transferred to the inner mitochondrial membrane to continue cardiolipin synthesis. Fourth, magnesium-dependent phosphatidate cytidylyltransferase catalyzes the conversion of PA into CDP-diacylglycerol. Fifth, CDP-diacylglycerol--glycerol-3-phosphate 3-phosphatidyltransferase synthesizes phosphatidylglycerophosphate (PGP). Sixth, phosphatidylglycerophosphatase and protein-tyrosine phosphatase dephosphorylates PGP to form phosphatidylglycerol (PG). Last, cardiolipin synthase catalyzes the synthesis of cardiolipin by transferring a phosphatidyl group from a second CDP-diacylglycerol to PG. It requires a divalent metal cation cofactor. Newly synthesized cardiolipins undergo remodeling, a process carried out by the enzyme tafazzin. A mutated tafazzin gene disrupts this post-synthetic remodeling and causes Barth syndrome (BTHS), an X-linked human disease (PMID: 16973164). BTHS patients seem to lack acyl specificity and consequently, many potential cardiolipin species can exist (PMID: 16226238).

## Proteins
Phosphatidate cytidylyltransferase 2 (CDS2, O95674); Cardiolipin synthase (CRLS1, Q9UJA2); CDP-diacylglycerol--glycerol-3-phosphate 3-phosphatidyltransferase, mitochondrial (PGS1, Q32NB8); Glycerol-3-phosphate acyltransferase 1, mitochondrial (GPAM, Q9HCL2); Glycerol-3-phosphate dehydrogenase [NAD(+)], cytoplasmic (GPD1, P21695); Phosphatidylglycerophosphatase and protein-tyrosine phosphatase 1 (PTPMT1, Q8WUK0); 1-acyl-sn-glycerol-3-phosphate acyltransferase epsilon (AGPAT5, Q9NUQ2)

## Metabolites
Anteisopentadecanoyl-CoA; CDP-DG(i-13:0/a-15:0); CDP-DG(i-19:0/i-20:0); CL(i-13:0/a-15:0/i-19:0/i-20:0); Coenzyme A; Cytidine monophosphate; Cytidine triphosphate; Dihydroxyacetone phosphate; Glycerol 3-phosphate; Hydrogen Ion; Isotridecanoyl-CoA; LPA(i-13:0/0:0); NAD; NADH; PA(i-13:0/a-15:0); PG(i-13:0/a-15:0); PGP(i-13:0/a-15:0); Phosphate; Pyrophosphate; Water

## Steps
1. NADH + Dihydroxyacetone phosphate + Hydrogen Ion => NAD + Glycerol 3-phosphate; catalyst: Glycerol-3-phosphate dehydrogenase [NAD(+)], cytoplasmic (GPD1)
2. Isotridecanoyl-CoA + Glycerol 3-phosphate => Coenzyme A + LPA(i-13:0/0:0); catalyst: Glycerol-3-phosphate acyltransferase 1, mitochondrial (GPAM)
3. LPA(i-13:0/0:0) + Anteisopentadecanoyl-CoA => Coenzyme A + PA(i-13:0/a-15:0); catalyst: 1-acyl-sn-glycerol-3-phosphate acyltransferase epsilon (AGPAT5)
4. Cytidine triphosphate + PA(i-13:0/a-15:0) => CDP-DG(i-13:0/a-15:0) + Pyrophosphate; catalyst: Phosphatidate cytidylyltransferase 2 (CDS2); EC 2.7.7.41
5. CDP-DG(i-13:0/a-15:0) + Glycerol 3-phosphate => PGP(i-13:0/a-15:0) + Cytidine monophosphate; catalyst: CDP-diacylglycerol--glycerol-3-phosphate 3-phosphatidyltransferase, mitochondrial (PGS1); EC 2.7.8.5
6. PGP(i-13:0/a-15:0) + Water => PG(i-13:0/a-15:0) + Phosphate; catalyst: Phosphatidylglycerophosphatase and protein-tyrosine phosphatase 1 (PTPMT1)
7. PG(i-13:0/a-15:0) + CDP-DG(i-19:0/i-20:0) => CL(i-13:0/a-15:0/i-19:0/i-20:0) + Cytidine monophosphate; catalyst: Cardiolipin synthase (CRLS1)

## Linked pathways
Glycolysis via Dihydroxyacetone phosphate

## References
PMID 16678169, PMID 21173190, PMID 22409430, PMID 18238778, PMID 16460752, PMID 24549054, PMID 7772607, PMID 14702039, PMID 17974005